AGORA2 Enterococcus faecalis X98: Cell wall biosynthesis
Organism: Enterococcus faecalis X98
61 reactions and 45 genes.

- dTDP-4-amino-4,6-dideoxy-D-galactose <=> dTDP-3-oxo-4,6-dideoxy-D-glucose + Ammonium in the cytosol. dTDP-4-amino-4,6-dideoxy-D-glucose ammonia-lyase(dTDP-3-oxo-4,6-dideoxy-D-glucose-forming), encoded by WP_002356142.1 or WP_002363108.1 or EFOG_RS07145 or EFOG_RS09975.
- CMP + 2 proton + Plasmenylethanolamine <=> 1-Alkenyl-2-acylglycerol + CDP-ethanolamine(1-) in the cytosol. R07384, encoded by EFOG_RS08915 or WP_002355894.1.
- N-Acetyl-beta-D-mannosaminyl-1,4-N-acetyl-D- glucosaminyldiphosphoundecaprenol + 45 CDPglycerol <=> 45 CMP + 45 proton + Prenol-45n teichoic acid in the cytosol. CDP-glycerol polyglycerophosphate glycerophosphotransferase, no gene assigned.
- 45 D-alanine + 45 ATP + Prenol-45n teichoic acid => 45 AMP + 45 Water + 45 Diphosphate + Prenol-45n teichoic acid-alanine substituted in the cytosol. D-alanine-polyphosphoribitol ligase, encoded by EFOG_RS10970 and EFOG_RS10975 and EFOG_RS10985 and (WP_002356389.1 or EFOG_RS10980).
- Peptidoglycan polymer (n-1 subunits) + Prenol-45n teichoic acid-alanine substituted <=> glycerol teichoic acid (n=45), linked, D-ala substituted + Undecaprenyl phosphate in the cytosol. Teichoic acid D-alanine substituted export, encoded by EFOG_RS13335 and EFOG_RS13330.
- UDP-N-acetyl-alpha-D-glucosamine(2-) + Undecaprenyl phosphate => UMP + Undecaprenyl diphospho N-acetyl-glucosamine in the cytosol. UDP-N-acetylglucosamine:undecaprenylphosphate N-acetylglucosamine -1-phosphate transferase (EC 2.7.8.33), encoded by EFOG_RS13275.
- Water + 30 UDP-N-acetyl-D-galactosamine(2-) + 30 UDPglucose <=> minor teichoic acid (acetylgalactosamine glucose phosphate, n=30) + 30 UDP + 30 UMP in the cytosol. Minor teichoic acid synthesis (n=30), no gene assigned.
- UDP-N-acetylmuramoyl-L-alanyl-gamma-D-glutamyl-L-lysyl-D-alanyl-D-alanine + Undecaprenyl phosphate => Undecaprenyl-diphospho-N-acetylmuramoyl-L-alanyl-gamma-D-glutamyl-L-lysyl-D-alanyl-D-alanine + UMP in the cytosol. phospho-N-acetylmuramoyl-pentapeptide-transferase (gamma-glutamate) (EC 2.7.8.13), encoded by WP_002355894.1 or EFOG_RS08915.
- Undecaprenyl-diphospho-N-acetylmuramoyl-L-alanyl-gamma-D-glutamyl-L-lysyl-D-alanyl-D-alanine + UDP-N-acetyl-alpha-D-glucosamine(2-) => proton + Undecaprenyl-diphospho-N-acetylmuramoyl-(N-acetylglucosamine)-L-alanyl-gamma-D-glutamyl-L-lysyl-D-alanyl-D-alanine + UDP in the cytosol. UDP-N-acetylglucosamine-N-acetylmuramyl-(pentapeptide)pyrophosphoryl-undecaprenol N-acetylglucosamine transferase (EC 2.4.1.227), encoded by WP_002355896.1 or EFOG_RS08925.
- ATP + Ammonium + Undecaprenyl-diphospho-N-acetylmuramoyl-(N-acetylglucosamine)-L-alanyl-gamma-D-glutamyl-L-lysyl-D-alanyl-D-alanine => ADP + proton + hydrogenphosphate + Undecaprenyl-diphospho-N-acetylmuramoyl-(N-acetylglucosamine)-L-alanyl-D-isoglutaminyl-L-lysyl-D-alanyl-D-alanine in the cytosol. glutamine synthetase (uaaGgla) (EC 6.3.1.2), encoded by EFOG_RS13445.
- Undecaprenyl phosphate + UDP-N-acetylmuramoyl-L-alanyl-D-glutamyl-meso-2,6-diaminopimeloyl-D-alanyl-D-alanine => Undecaprenyl-diphospho-N-acetylmuramoyl-L-alanyl-D-glutamyl-meso-2,6-diaminopimeloyl-D-alanyl-D-alanine + UMP in the cytosol. phospho-N-acetylmuramoyl-pentapeptide-transferase (meso-2,6-diaminopimelate) (EC 2.7.8.13), encoded by EFOG_RS08915 or WP_002355894.1.
- UDP-N-acetyl-alpha-D-glucosamine(2-) + Undecaprenyl-diphospho-N-acetylmuramoyl-L-alanyl-D-glutamyl-meso-2,6-diaminopimeloyl-D-alanyl-D-alanine => proton + Undecaprenyl-diphospho-N-acetylmuramoyl-(N-acetylglucosamine)-L-ala-D-glu-meso-2,6-diaminopimeloyl-D-ala-D-ala + UDP in the cytosol. UDP-N-acetylglucosamine-N-acetylmuramyl-(pentapeptide)pyrophosphoryl-undecaprenol N-acetylglucosamine transferase (EC 2.4.1.227), encoded by EFOG_RS08925 or WP_002355896.1.
- ATP + Ammonium + Undecaprenyl-diphospho-N-acetylmuramoyl-(N-acetylglucosamine)-L-ala-D-glu-meso-2,6-diaminopimeloyl-D-ala-D-ala => ADP + proton + hydrogenphosphate + Undecaprenyl-diphospho-N-acetylmuramoyl-(N-acetylglucosamine)-L-alanyl-D-glutaminyl-meso-2,6-diaminopimeloyl-D-alanyl-D-alanine in the cytosol. glutamine synthetase (uaagmda) (EC 6.3.1.2), encoded by EFOG_RS13445.
- Peptidoglycan polymer (n-1 subunits) + proton + Undecaprenyl-diphospho-N-acetylmuramoyl-(N-acetylglucosamine)-L-ala-D-glu-meso-2,6-diaminopimeloyl-D-ala-D-ala => Peptidoglycan polymer (n subunits) + Carbon dioxide + Undecaprenyl diphosphate in the cytosol. Peptidoglycan subunit synthesis, encoded by EFOG_RS17575 or EFOG_RS14825 or EFOG_RS07435.
- Water + Undecaprenyl diphosphate => proton + hydrogenphosphate + Undecaprenyl phosphate in the cytosol. undecaprenyl-diphosphatase (EC 3.6.1.27), encoded by EFOG_RS12415 or WP_002381570.1.
- Peptidoglycan polymer (n-1 subunits) + Prenol-45n teichoic acid-glucose substituted <=> glycerol teichoic acid (n=45), linked, glucose substituted + Undecaprenyl phosphate in the cytosol. Teichoic acid glucose substituted export, encoded by EFOG_RS13335 and EFOG_RS13330.
- Peptidoglycan polymer (n-1 subunits) + Prenol-45n teichoic acid <=> glycerol teichoic acid (n=45), linked, unsubstituted + Undecaprenyl phosphate in the cytosol. Teichoic acid unsubstituted export, encoded by EFOG_RS13335 and EFOG_RS13330.
- Prenol-45n teichoic acid + 45 UDPglucose <=> 45 proton + Prenol-45n teichoic acid-glucose substituted + 45 UDP in the cytosol. Polyglycerol-phosphate alpha-glucosyltransferase, no gene assigned.
- Ethanolamine => Acetaldehyde + Ammonium in the cytosol. Ethanolamine ammonia-lyase (EC 4.3.1.7), encoded by EFOG_RS15595 or EFOG_RS15600 or (EFOG_RS12780 or WP_002356808.1).
- Acetyl-CoA + D-Glucosamine 1-phosphate => N-Acetyl-D-glucosamine 1-phosphate + Coenzyme A + proton in the cytosol. glucosamine-1-phosphate N-acetyltransferase (EC 2.3.1.157), encoded by 565641.4.1122_5_4.peg.
- ATP + Ammonium + Undecaprenyl-diphospho-N-acetylmuramoyl-(N-acetylglucosamine)-L-alanyl-D-glutamyl-L-lysyl-D-alanyl-D-alanine => ADP + proton + hydrogenphosphate + Undecaprenyl-diphospho-N-acetylmuramoyl-(N-acetylglucosamine)-L-alanyl-D-glutaminyl-L-lysyl-D-alanyl-D-alanine in the cytosol. glutamine synthetase (uaaAgld) (EC 6.3.1.2), encoded by EFOG_RS13445.
- Glycerol 3-phosphate + fa6coa,Iso-C16:0 CoA Isohexadecanoyl-CoA <=> 1-hexadecanoyl-sn-glycerol 3-phosphate + Coenzyme A in the cytosol. Hexadecanoyl(palmitoyl)-glycerol-3-phosphate O-acyltransferase, encoded by WP_002360243.1 or (EFOG_RS04890 and EFOG_RS15540).
- 1,2-Diisoheptadecanoyl-sn-glycerol + UDPglucose <=> proton + Monoglucosyl-1,2 diisoheptadecanoylglycerol + UDP in the cytosol. isoheptadecanoyl-UDP-glucosyltransferase (monoglucosyl), no gene assigned.
- Monoglucosyl-1,2 diisoheptadecanoylglycerol + UDPglucose <=> Diglucosyl-1,2 diisoheptadecanoylglycerol + proton + UDP in the cytosol. isoheptadecanoyl-UDP-glucosyltransferase (diglucosyl), no gene assigned.
- 24 CDPglycerol + Diglucosyl-1,2 diisoheptadecanoylglycerol <=> 24 CMP + 24 proton + Isoheptadecanoyllipoteichoic acid (n=24), linked, unsubstituted in the cytosol. isoheptadecanoyl-lipoteichoic acid synthesis (n=24), linked, unsubstituted (EC 2.7.8.12), no gene assigned.
- Isoheptadecanoyllipoteichoic acid (n=24), linked, unsubstituted + 24 UDPglucose <=> 24 proton + Isoheptadecanoyllipoteichoic acid (n=24), linked, glucose substituted + 24 UDP in the cytosol. Isoheptadecanoyl-lipoteichoic acid synthesis n=24 linked glucose substituted, no gene assigned.
- 24 D-alanine + 24 ATP + Isoheptadecanoyllipoteichoic acid (n=24), linked, unsubstituted => 24 AMP + 24 Water + Isoheptadecanoyllipoteichoic acid (n=24), linked, D-alanine substituted + 24 Diphosphate in the cytosol. Isoheptadecanoyl-lipoteichoic acid synthesis n=24 unlinked D-alanine substituted, encoded by EFOG_RS10985.
- Isoheptadecanoyllipoteichoic acid (n=24), linked, unsubstituted + 24 UDP-N-acetyl-alpha-D-glucosamine(2-) <=> 24 proton + Isoheptadecanoyllipoteichoic acid (n=24), linked, N-acetyl-D-glucosamine + 24 UDP in the cytosol. isoheptadecanoyl-lipoteichoic acid synthesis (n=24), linked, N-acetylglucosamine substituted (EC 2.7.8.-), encoded by EFOG_RS13275.
- D-Glucosamine 1-phosphate <=> D-Glucosamine 6-phosphate in the cytosol. phosphoglucosamine mutase (EC 5.4.2.10), encoded by 565641.4.1361_3.peg or 565641.4.2587_3.peg or 565641.4.448_3.peg.
- Glycerol 3-phosphate + Stearoyl-CoA (n-C18:0CoA) => 1-octadecanoyl-sn-glycerol 3-phosphate + Coenzyme A in the cytosol. Stearoyl-glycerol-3-phosphate O-acyltransferase, encoded by WP_002360243.1 or (EFOG_RS04890 and EFOG_RS15540).
- 1,2-Diacyl-sn-glycerol (dioctadecanoyl, n-C18:0) + UDPglucose => proton + Monoglucosyl-1,2 distearoylglycerol + UDP in the cytosol. Stearoyl-UDP-glucosyltransferase monoglucosyl, no gene assigned.
- Monoglucosyl-1,2 distearoylglycerol + UDPglucose => Diglucosyl-1,2 distearoylglycerol + proton + UDP in the cytosol. Stearoyl-UDP-glucosyltransferase diglucosyl, no gene assigned.
- 24 CDPglycerol + Diglucosyl-1,2 distearoylglycerol <=> 24 CMP + 24 proton + Stearoyllipoteichoic acid (n=24), linked, unsubstituted in the cytosol. stearoyl-lipoteichoic acid synthesis (n=24), linked, unsubstituted (EC 2.7.8.12), no gene assigned.
- Stearoyllipoteichoic acid (n=24), linked, unsubstituted + 24 UDPglucose <=> 24 proton + Stearoyllipoteichoic acid (n=24), linked, glucose substituted + 24 UDP in the cytosol. Stearoyl-lipoteichoic acsd synthesis n=24 linked glucose substituted, no gene assigned.
- 24 D-alanine + 24 ATP + Stearoyllipoteichoic acid (n=24), linked, unsubstituted => 24 AMP + 24 Water + 24 Diphosphate + Stearoyllipoteichoic acid (n=24), linked, D-alanine substituted in the cytosol. Stearoyl-lipoteichoic acid synthesis n=24 unlinked D-alanine substituted, encoded by EFOG_RS10985.
- Stearoyllipoteichoic acid (n=24), linked, unsubstituted + 24 UDP-N-acetyl-alpha-D-glucosamine(2-) <=> 24 proton + Stearoyllipoteichoic acid (n=24), linked, N-acetyl-D-glucosamine + 24 UDP in the cytosol. stearoyl-lipoteichoic acid synthesis (n=24), linked, N-acetylglucosamine substituted (EC 2.7.8.-), encoded by EFOG_RS13275.
- Glycerol 3-phosphate + Tetradecanoyl-CoA (n-C14:0CoA) <=> 1-tetradecanoyl-sn-glycerol 3-phosphate + Coenzyme A in the cytosol. Tetradecanoyl-CoA(myristoyl)-glycerol-3-phosphate O-acyltransferase, encoded by WP_002360243.1 or (EFOG_RS15540 and EFOG_RS04890).
- dTDP-4-dehydro-6-deoxy-alpha-D-glucose(2-) => dTDP-4-dehydro-6-deoxy-L-mannose(2-) in the cytosol. DTDP-4-Dehydrorhamnose 3, 5-Epimerase (EC 5.1.3.13), encoded by EFOG_RS13300 or WP_002356893.1.
- 24 CDPglycerol + Diglucosyl-1,2 dianteisoheptadecanoylglycerol <=> Anteisoheptadecanoyllipoteichoic acid (n=24), linked, unsubstituted + 24 CMP + 24 proton in the cytosol. anteisoheptadecanoyl-lipoteichoic acid synthesis (n=24), linked, unsubstituted (EC 2.7.8.12), no gene assigned.
- Anteisoheptadecanoyllipoteichoic acid (n=24), linked, unsubstituted + 24 UDPglucose <=> Anteisoheptadecanoyllipoteichoic acid (n=24), linked, glucose substituted + 24 proton + 24 UDP in the cytosol. Anteisoheptadecanoyl-lipoteichoic acid synthesis n=24 linked glucose substituted, no gene assigned.
- Anteisoheptadecanoyllipoteichoic acid (n=24), linked, unsubstituted + 24 D-alanine + 24 ATP => Anteisoheptadecanoyllipoteichoic acid (n=24), linked, D-alanine substituted + 24 AMP + 24 Water + 24 Diphosphate in the cytosol. Anteisoheptadecanoyl-lipoteichoic acid synthesis n=24 unlinked D-alanine substituted, encoded by EFOG_RS10985.
- Anteisoheptadecanoyllipoteichoic acid (n=24), linked, unsubstituted + 24 UDP-N-acetyl-alpha-D-glucosamine(2-) <=> Anteisoheptadecanoyllipoteichoic acid (n=24), linked, N-acetyl-D-glucosamine + 24 proton + 24 UDP in the cytosol. anteisoheptadecanoyl-lipoteichoic acid synthesis (n=24), linked, N-acetylglucosamine substituted (EC 2.7.8.-), encoded by EFOG_RS13275.
- 24 D-alanine + 24 ATP + Myristoyllipoteichoic acid (n=24), linked, unsubstituted => 24 AMP + 24 Water + Myristoyllipoteichoic acid (n=24), linked, D-alanine substituted + 24 Diphosphate in the cytosol. Myristoyl-lipoteichoic acid synthesis n=24 unlinked D-alanine substituted, encoded by EFOG_RS10985.
- 24 D-alanine + 24 ATP + Palmitoyllipoteichoic acid (n=24), linked, unsubstituted => 24 AMP + 24 Water + Palmitoyllipoteichoic acid (n=24), linked, D-alanine substituted + 24 Diphosphate in the cytosol. Palmitoyl-lipoteichoic acid synthesis n=24 unlinked D-alanine substituted, encoded by EFOG_RS10985.
- Anteisopentadecanoyllipoteichoic acid (n=24), linked, unsubstituted + 24 D-alanine + 24 ATP => Anteisopentadecanoyllipoteichoic acid (n=24), linked, D-alanine substituted + 24 AMP + 24 Water + 24 Diphosphate in the cytosol. Anteisopentadecanoyl-lipoteichoic acid synthesis n=24 unlinked D-alanine substituted, encoded by EFOG_RS10985.
- 24 D-alanine + 24 ATP + Isotetradecanoyllipoteichoic acid (n=24), linked, unsubstituted => 24 AMP + 24 Water + Isotetradecanoyllipoteichoic acid (n=24), linked, D-alanine substituted + 24 Diphosphate in the cytosol. Isotetradecanoyl-lipoteichoic acid synthesis n=24 unlinked D-alanine substituted, encoded by EFOG_RS10985.
- 24 D-alanine + 24 ATP + Isopentadecanoyllipoteichoic acid (n=24), linked, unsubstituted => 24 AMP + 24 Water + Isopentadecanoyllipoteichoic acid (n=24), linked, D-alanine substituted + 24 Diphosphate in the cytosol. Isopentadecanoyl-lipoteichoic acid synthesis n=24 unlinked D-alanine substituted, encoded by EFOG_RS10985.
- 24 D-alanine + 24 ATP + Isohexadecanoyllipoteichoic acid (n=24), linked, unsubstituted => 24 AMP + 24 Water + Isohexadecanoyllipoteichoic acid (n=24), linked, D-alanine substituted + 24 Diphosphate in the cytosol. Isohexadecanoyl-lipoteichoic acid synthesis n=24 unlinked D-alanine substituted, encoded by EFOG_RS10985.
- Myristoyllipoteichoic acid (n=24), linked, unsubstituted + 24 UDP-N-acetyl-alpha-D-glucosamine(2-) <=> 24 proton + Myristoyllipoteichoic acid (n=24), linked, N-acetyl-D-glucosamine + 24 UDP in the cytosol. myristoyl-lipoteichoic acid synthesis (n=24), linked, N-acetylglucosamine substituted (EC 2.7.8.-), encoded by EFOG_RS13275.
- Palmitoyllipoteichoic acid (n=24), linked, unsubstituted + 24 UDP-N-acetyl-alpha-D-glucosamine(2-) <=> 24 proton + Palmitoyllipoteichoic acid (n=24), linked, N-acetyl-D-glucosamine + 24 UDP in the cytosol. palmitoyl-lipoteichoic acid synthesis (n=24), linked, N-acetylglucosamine substituted (EC 2.7.8.-), encoded by EFOG_RS13275.
- Anteisopentadecanoyllipoteichoic acid (n=24), linked, unsubstituted + 24 UDP-N-acetyl-alpha-D-glucosamine(2-) <=> Anteisopentadecanoyllipoteichoic acid (n=24), linked, N-acetyl-D-glucosamine + 24 proton + 24 UDP in the cytosol. anteisopentadecanoyl-lipoteichoic acid synthesis (n=24), linked, N-acetylglucosamine substituted (EC 2.7.8.-), encoded by EFOG_RS13275.
- Isotetradecanoyllipoteichoic acid (n=24), linked, unsubstituted + 24 UDP-N-acetyl-alpha-D-glucosamine(2-) <=> 24 proton + Isotetradecanoyllipoteichoic acid (n=24), linked, N-acetyl-D-glucosamine + 24 UDP in the cytosol. isotetradecanoyl-lipoteichoic acid synthesis (n=24), linked, N-acetylglucosamine substituted (EC 2.7.8.-), encoded by EFOG_RS13275.
- Isopentadecanoyllipoteichoic acid (n=24), linked, unsubstituted + 24 UDP-N-acetyl-alpha-D-glucosamine(2-) <=> 24 proton + Isopentadecanoyllipoteichoic acid (n=24), linked, N-acetyl-D-glucosamine + 24 UDP in the cytosol. isopentadecanoyl-lipoteichoic acid synthesis (n=24), linked, N-acetylglucosamine substituted (EC 2.7.8.-), encoded by EFOG_RS13275.
- Isohexadecanoyllipoteichoic acid (n=24), linked, unsubstituted + 24 UDP-N-acetyl-alpha-D-glucosamine(2-) <=> 24 proton + Isohexadecanoyllipoteichoic acid (n=24), linked, N-acetyl-D-glucosamine + 24 UDP in the cytosol. isohexadecanoyl-lipoteichoic acid synthesis (n=24), linked, N-acetylglucosamine substituted (EC 2.7.8.-), encoded by EFOG_RS13275.
- proton + Nicotinamide adenine dinucleotide phosphate - reduced + UDP-N-acetyl-3-O-(1-carboxyvinyl)-D-glucosamine => Nicotinamide adenine dinucleotide phosphate + UDP-N-acetylmuramate in the cytosol. UDP-N-acetylenolpyruvoylglucosamine reductase (EC 1.1.1.158), encoded by WP_002356404.1 or EFOG_RS11045.
- L-alanine + ATP + UDP-N-acetylmuramate => ADP + proton + hydrogenphosphate + UDP-N-acetylmuramoyl-L-alanine in the cytosol. UDP-N-acetylmuramoyl-L-alanine synthetase (EC 6.3.2.8), encoded by EFOG_RS14320.
- ATP + D-Glutamate + UDP-N-acetylmuramoyl-L-alanine => ADP + proton + hydrogenphosphate + UDP-N-acetylmuramoyl-L-alanyl-D-glutamate in the cytosol. UDP-N-acetylmuramoyl-L-alanyl-D-glutamate synthetase (EC 6.3.2.9), encoded by EFOG_RS08920 or WP_002381311.1.
- ATP + L-lysine + UDP-N-acetylmuramoyl-L-alanyl-D-glutamate <=> ADP + proton + hydrogenphosphate + UDP-N-acetylmuramoyl-L-alanyl-alpha-D-glutamyl-L-lysine in the cytosol. UDP-N-acetylmuramoyl-L-alanyl-D-glutamate:L-lysine ligase, encoded by EFOG_RS10765 or WP_002398682.1.
- meso-2,6-Diaminoheptanedioate + ATP + UDP-N-acetylmuramoyl-L-alanyl-D-glutamate => ADP + proton + hydrogenphosphate + UDP-N-acetylmuramoyl-L-alanyl-D-gamma-glutamyl-meso-2,6-diaminopimelate in the cytosol. UDP-N-acetylmuramoyl-L-alanyl-D-glutamyl-meso-2,6-diaminopimelate synthetase (EC 6.3.2.13), encoded by WP_002355117.1.
- D-Alanyl-D-alanine + ATP + UDP-N-acetylmuramoyl-L-alanyl-D-gamma-glutamyl-meso-2,6-diaminopimelate => ADP + proton + hydrogenphosphate + UDP-N-acetylmuramoyl-L-alanyl-D-glutamyl-meso-2,6-diaminopimeloyl-D-alanyl-D-alanine in the cytosol. UDP-N-acetylmuramoyl-L-alanyl-D-glutamyl-meso-2,6-diaminopimeloyl-D-alanyl-D-alanine synthetase (EC 6.3.2.15), encoded by WP_002355722.1.
- Farnesyl diphosphate + 8 Isopentenyl diphosphate => 8 Diphosphate + Undecaprenyl diphosphate in the cytosol. Undecaprenyl diphosphate synthase (EC 2.5.1.31), encoded by EFOG_RS12200.